Biosynthesis of amino acids - Carica papaya (papaya)
KEGG pathway cpap01230
Organism: Carica papaya (papaya) (Eukaryotes > Plants > Eudicots > Papaya family)
The steps and any description are KEGG's general ones. This genome's genes are matched to them by orthology.
Class: Pathway map

Valine/isoleucine biosynthesis, pyruvate => valine / 2-oxobutanoate => isoleucine (module M00019, complete in this genome)
1. Pyruvate => (S)-2-Acetolactate. (S)-2-Acetolactate + CO2 <=> 2 Pyruvate (R00226, EC 2.2.1.6). Catalysed by acetolactate synthase I/II/III large subunit: CSR1 (110820463); acetolactate synthase I/III small subunit: 110826277.
2. (S)-2-Acetolactate <=> 3-Hydroxy-3-methyl-2-oxobutanoic acid (R05071, EC 1.1.1.86). Catalysed by ketol-acid reductoisomerase: 110806560.
3. 3-Hydroxy-3-methyl-2-oxobutanoic acid => (R)-2,3-Dihydroxy-3-methylbutanoate. (R)-2,3-Dihydroxy-3-methylbutanoate + NADP+ <=> 3-Hydroxy-3-methyl-2-oxobutanoic acid + NADPH + H+ (R04440, EC 1.1.1.86). Catalysed by ketol-acid reductoisomerase: 110806560.
* Alternative to steps 2-3: (S)-2-Acetolactate => (R)-2,3-Dihydroxy-3-methylbutanoate. (R)-2,3-Dihydroxy-3-methylbutanoate + NADP+ <=> (S)-2-Acetolactate + NADPH + H+ (R04439, EC 1.1.1.86). Catalysed by ketol-acid reductoisomerase: 110806560.
4. (R)-2,3-Dihydroxy-3-methylbutanoate => 3-Methyl-2-oxobutanoic acid. (R)-2,3-Dihydroxy-3-methylbutanoate <=> 3-Methyl-2-oxobutanoic acid + H2O (R04441, EC 4.2.1.9). Catalysed by dihydroxy-acid dehydratase: 110813974.
5. 3-Methyl-2-oxobutanoic acid <=> L-Valine. L-Valine + 2-Oxoglutarate <=> 3-Methyl-2-oxobutanoic acid + L-Glutamate (R01214, EC 2.6.1.42). Catalysed by branched-chain amino acid aminotransferase: 110807854, 110809090, 110818989.
6. New starting compound: 2-Oxobutanoate => (S)-2-Aceto-2-hydroxybutanoate. Pyruvate + 2-Oxobutanoate <=> (S)-2-Aceto-2-hydroxybutanoate + CO2 (R08648, EC 2.2.1.6). Catalysed by acetolactate synthase I/II/III large subunit: CSR1; acetolactate synthase I/III small subunit: 110826277.
7. (S)-2-Aceto-2-hydroxybutanoate <=> (R)-3-Hydroxy-3-methyl-2-oxopentanoate (R05069, EC 1.1.1.86). Catalysed by ketol-acid reductoisomerase: 110806560.
8. (R)-3-Hydroxy-3-methyl-2-oxopentanoate => (R)-2,3-Dihydroxy-3-methylpentanoate. (R)-2,3-Dihydroxy-3-methylpentanoate + NADP+ <=> (R)-3-Hydroxy-3-methyl-2-oxopentanoate + NADPH + H+ (R05068, EC 1.1.1.86). Catalysed by ketol-acid reductoisomerase: 110806560.
9. (R)-2,3-Dihydroxy-3-methylpentanoate => (S)-3-Methyl-2-oxopentanoic acid. (R)-2,3-Dihydroxy-3-methylpentanoate <=> (S)-3-Methyl-2-oxopentanoic acid + H2O (R05070, EC 4.2.1.9). Catalysed by dihydroxy-acid dehydratase: 110813974.
10. (S)-3-Methyl-2-oxopentanoic acid <=> L-Isoleucine. L-Isoleucine + 2-Oxoglutarate <=> (S)-3-Methyl-2-oxopentanoic acid + L-Glutamate (R02199, EC 2.6.1.42). Catalysed by branched-chain amino acid aminotransferase: 110807854, 110809090, 110818989.

Lysine biosynthesis, DAP aminotransferase pathway, aspartate => lysine (module M00527, complete in this genome)
1. L-Aspartate => 4-Phospho-L-aspartate. ATP + L-Aspartate <=> ADP + 4-Phospho-L-aspartate (R00480, EC 2.7.2.4). Catalysed by bifunctional aspartokinase / homoserine dehydrogenase 1: 110818736.
2. 4-Phospho-L-aspartate => L-Aspartate 4-semialdehyde. L-Aspartate 4-semialdehyde + Orthophosphate + NADP+ <=> 4-Phospho-L-aspartate + NADPH + H+ (R02291, EC 1.2.1.11). Catalysed by aspartate-semialdehyde dehydrogenase: 110823631.
3. L-Aspartate 4-semialdehyde => (2S,4S)-4-Hydroxy-2,3,4,5-tetrahydrodipicolinate. L-Aspartate 4-semialdehyde + Pyruvate <=> (2S,4S)-4-Hydroxy-2,3,4,5-tetrahydrodipicolinate + H2O (R10147, EC 4.3.3.7). Catalysed by 4-hydroxy-tetrahydrodipicolinate synthase: DHDPS2 (110819465).
4. (2S,4S)-4-Hydroxy-2,3,4,5-tetrahydrodipicolinate => 2,3,4,5-Tetrahydrodipicolinate. 2,3,4,5-Tetrahydrodipicolinate + NAD+ + H2O <=> (2S,4S)-4-Hydroxy-2,3,4,5-tetrahydrodipicolinate + NADH + H+ (R04198, EC 1.17.1.8). Catalysed by 4-hydroxy-tetrahydrodipicolinate reductase: 110807171. Alternatively: 2,3,4,5-Tetrahydrodipicolinate + NADP+ + H2O <=> (2S,4S)-4-Hydroxy-2,3,4,5-tetrahydrodipicolinate + NADPH + H+ (R04199, EC 1.17.1.8). Catalysed by 4-hydroxy-tetrahydrodipicolinate reductase: 110807171.
5. 2,3,4,5-Tetrahydrodipicolinate => LL-2,6-Diaminoheptanedioate. LL-2,6-Diaminoheptanedioate + 2-Oxoglutarate <=> 2,3,4,5-Tetrahydrodipicolinate + L-Glutamate + H2O (R07613, EC 2.6.1.83). Catalysed by LL-diaminopimelate aminotransferase: 110810670, AGD2 (110819036).
6. LL-2,6-Diaminoheptanedioate <=> meso-2,6-Diaminoheptanedioate (R02735, EC 5.1.1.7). Catalysed by diaminopimelate epimerase: 110825473, 110825513.
7. meso-2,6-Diaminoheptanedioate => L-Lysine. meso-2,6-Diaminoheptanedioate <=> L-Lysine + CO2 (R00451, EC 4.1.1.20). Catalysed by diaminopimelate decarboxylase: 110810439.

Histidine biosynthesis, PRPP => histidine (module M00026, complete in this genome)
1. 5-Phospho-alpha-D-ribose 1-diphosphate => 1-(5-Phospho-D-ribosyl)-ATP. 1-(5-Phospho-D-ribosyl)-ATP + Diphosphate <=> ATP + 5-Phospho-alpha-D-ribose 1-diphosphate (R01071, EC 2.4.2.17). Catalysed by ATP phosphoribosyltransferase: 110817431.
2. 1-(5-Phospho-D-ribosyl)-ATP => Phosphoribosyl-AMP. 1-(5-Phospho-D-ribosyl)-ATP + H2O <=> Phosphoribosyl-AMP + Diphosphate (R04035, EC 3.6.1.31). Catalysed by phosphoribosyl-AMP cyclohydrolase / phosphoribosyl-ATP pyrophosphohydrolase: AT-IE (110808553).
3. Phosphoribosyl-AMP => 5-(5-Phospho-D-ribosylaminoformimino)-1-(5-phosphoribosyl)-imidazole-4-carboxamide. Phosphoribosyl-AMP + H2O <=> 5-(5-Phospho-D-ribosylaminoformimino)-1-(5-phosphoribosyl)-imidazole-4-carboxamide (R04037, EC 3.5.4.19). Catalysed by phosphoribosyl-AMP cyclohydrolase / phosphoribosyl-ATP pyrophosphohydrolase: AT-IE.
4. 5-(5-Phospho-D-ribosylaminoformimino)-1-(5-phosphoribosyl)-imidazole-4-carboxamide <=> N-(5'-Phospho-D-1'-ribulosylformimino)-5-amino-1-(5''-phospho-D-ribosyl)-4-imidazolecarboxamide (R04640, EC 5.3.1.16). Catalysed by phosphoribosylformimino-5-aminoimidazole carboxamide ribotide isomerase: APG10 (110814400).
5. N-(5'-Phospho-D-1'-ribulosylformimino)-5-amino-1-(5''-phospho-D-ribosyl)-4-imidazolecarboxamide => D-erythro-1-(Imidazol-4-yl)glycerol 3-phosphate. N-(5'-Phospho-D-1'-ribulosylformimino)-5-amino-1-(5''-phospho-D-ribosyl)-4-imidazolecarboxamide + L-Glutamine <=> D-erythro-1-(Imidazol-4-yl)glycerol 3-phosphate + 1-(5'-Phosphoribosyl)-5-amino-4-imidazolecarboxamide + L-Glutamate (R04558, EC 4.3.2.10). Catalysed by imidazole glycerol-phosphate synthase: AT-HF (110820754), 110825211.
6. D-erythro-1-(Imidazol-4-yl)glycerol 3-phosphate => 3-(Imidazol-4-yl)-2-oxopropyl phosphate. D-erythro-1-(Imidazol-4-yl)glycerol 3-phosphate <=> 3-(Imidazol-4-yl)-2-oxopropyl phosphate + H2O (R03457, EC 4.2.1.19). Catalysed by imidazoleglycerol-phosphate dehydratase: 110814069.
7. 3-(Imidazol-4-yl)-2-oxopropyl phosphate => L-Histidinol phosphate. L-Histidinol phosphate + 2-Oxoglutarate <=> 3-(Imidazol-4-yl)-2-oxopropyl phosphate + L-Glutamate (R03243, EC 2.6.1.9). Catalysed by histidinol-phosphate aminotransferase: 110816774.
8. L-Histidinol phosphate => L-Histidinol. L-Histidinol phosphate + H2O <=> L-Histidinol + Orthophosphate (R03013, EC 3.1.3.15). Catalysed by inositol-phosphate phosphatase / L-galactose 1-phosphate phosphatase / histidinol-phosphatase: IMPL2 (110810458).
9. L-Histidinol => L-Histidinal. L-Histidinol + NAD+ <=> L-Histidinal + NADH + H+ (R03012, EC 1.1.1.23). Catalysed by histidinol dehydrogenase: HDH (110808561).
10. L-Histidinal => L-Histidine. L-Histidinal + H2O + NAD+ <=> L-Histidine + NADH + H+ (R01163, EC 1.1.1.23). Catalysed by histidinol dehydrogenase: HDH.

Shikimate pathway, phosphoenolpyruvate + erythrose-4P => chorismate (module M00022, complete in this genome)
1. Phosphoenolpyruvate + D-Erythrose 4-phosphate => 2-Dehydro-3-deoxy-D-arabino-heptonate 7-phosphate. Phosphoenolpyruvate + D-Erythrose 4-phosphate + H2O <=> 2-Dehydro-3-deoxy-D-arabino-heptonate 7-phosphate + Orthophosphate (R01826, EC 2.5.1.54). Catalysed by 3-deoxy-7-phosphoheptulonate synthase: 110806557, 110810853, DHS1 (110814430), 110816681.
2. 2-Dehydro-3-deoxy-D-arabino-heptonate 7-phosphate => 3-Dehydroquinate. 2-Dehydro-3-deoxy-D-arabino-heptonate 7-phosphate <=> 3-Dehydroquinate + Orthophosphate (R03083, EC 4.2.3.4). Catalysed by 3-dehydroquinate synthase: 110822136.
3. 3-Dehydroquinate => 3-Dehydroshikimate. 3-Dehydroquinate <=> 3-Dehydroshikimate + H2O (R03084, EC 4.2.1.10). Catalysed by 3-dehydroquinate dehydratase / shikimate dehydrogenase: MEE32 (110819906).
4. 3-Dehydroshikimate => Shikimate. Shikimate + NADP+ <=> 3-Dehydroshikimate + NADPH + H+ (R02413, EC 1.1.1.25). Catalysed by 3-dehydroquinate dehydratase / shikimate dehydrogenase: MEE32.
5. Shikimate => Shikimate 3-phosphate. ATP + Shikimate <=> ADP + Shikimate 3-phosphate (R02412, EC 2.7.1.71). Catalysed by shikimate kinase: 110806914.
6. Shikimate 3-phosphate => 5-O-(1-Carboxyvinyl)-3-phosphoshikimate. Phosphoenolpyruvate + Shikimate 3-phosphate <=> Orthophosphate + 5-O-(1-Carboxyvinyl)-3-phosphoshikimate (R03460, EC 2.5.1.19). Catalysed by 3-phosphoshikimate 1-carboxyvinyltransferase: 110819504.
7. 5-O-(1-Carboxyvinyl)-3-phosphoshikimate => Chorismate. 5-O-(1-Carboxyvinyl)-3-phosphoshikimate <=> Chorismate + Orthophosphate (R01714, EC 4.2.3.5). Catalysed by chorismate synthase: EMB1144 (110814664).

Methionine biosynthesis, aspartate => homoserine => methionine (module M00017, complete in this genome)
1. L-Aspartate => 4-Phospho-L-aspartate. Reaction R00480 (110818736), as in step 1 of module M00527.
2. 4-Phospho-L-aspartate => L-Aspartate 4-semialdehyde. Reaction R02291 (110823631), as in step 2 of module M00527.
3. L-Aspartate 4-semialdehyde => L-Homoserine. L-Homoserine + NAD+ <=> L-Aspartate 4-semialdehyde + NADH + H+ (R01773, EC 1.1.1.3). Catalysed by bifunctional aspartokinase / homoserine dehydrogenase 1: 110818736. Alternatively: L-Homoserine + NADP+ <=> L-Aspartate 4-semialdehyde + NADPH + H+ (R01775, EC 1.1.1.3). Catalysed by bifunctional aspartokinase / homoserine dehydrogenase 1: 110818736.
4. L-Homoserine => O-Succinyl-L-homoserine. Reaction R01777. No gene is listed for this step.
5. O-Succinyl-L-homoserine => L-Cystathionine. Reaction R03260. No gene is listed for this step.
6. From the product of step 3: L-Homoserine => O-Phospho-L-homoserine. ATP + L-Homoserine <=> ADP + O-Phospho-L-homoserine (R01771, EC 2.7.1.39). Catalysed by homoserine kinase: HSK (110813906).
7. O-Phospho-L-homoserine => L-Cystathionine. O-Phospho-L-homoserine + L-Cysteine <=> L-Cystathionine + Orthophosphate (R13363, EC 2.5.1.160). Catalysed by plant cystathionine gamma-synthase: MTO1 (110825690).
8. L-Cystathionine => L-Homocysteine. L-Cystathionine + H2O <=> L-Homocysteine + Ammonia + Pyruvate (R01286, EC 4.4.1.13). Catalysed by cysteine-S-conjugate beta-lyase: CBL (110822895).
9. L-Homocysteine => L-Methionine. 5-Methyltetrahydropteroyltri-L-glutamate + L-Homocysteine <=> Tetrahydropteroyltri-L-glutamate + L-Methionine (R04405, EC 2.1.1.14). Catalysed by 5-methyltetrahydropteroyltriglutamate--homocysteine methyltransferase: 110807787, 110810686.

Ornithine biosynthesis, glutamate => ornithine (module M00028, complete in this genome)
1. L-Glutamate => N-Acetyl-L-glutamate. Acetyl-CoA + L-Glutamate <=> CoA + N-Acetyl-L-glutamate (R00259, EC 2.3.1.1). Catalysed by glutamate N-acetyltransferase / amino-acid N-acetyltransferase: 110820942; amino-acid N-acetyltransferase: 110822430.
2. N-Acetyl-L-glutamate => N-Acetyl-L-glutamate 5-phosphate. ATP + N-Acetyl-L-glutamate <=> ADP + N-Acetyl-L-glutamate 5-phosphate (R02649, EC 2.7.2.8). Catalysed by acetylglutamate kinase: NAGK (110822192).
3. N-Acetyl-L-glutamate 5-phosphate => N-Acetyl-L-glutamate 5-semialdehyde. N-Acetyl-L-glutamate 5-semialdehyde + Orthophosphate + NADP+ <=> N-Acetyl-L-glutamate 5-phosphate + NADPH + H+ (R03443, EC 1.2.1.38). Catalysed by N-acetyl-gamma-glutamyl-phosphate reductase: 110813692, 110818241.
4. N-Acetyl-L-glutamate 5-semialdehyde => N-Acetylornithine. N-Acetylornithine + 2-Oxoglutarate <=> N-Acetyl-L-glutamate 5-semialdehyde + L-Glutamate (R02283, EC 2.6.1.11). Catalysed by acetylornithine aminotransferase: WIN1 (110825897).
5. N-Acetylornithine => L-Ornithine. N-Acetylornithine + H2O <=> Acetate + L-Ornithine (R00669, EC 3.5.1.14, 3.5.1.16). Catalysed by acetylornithine deacetylase: 110826362; aminoacylase: 110816746, AQI (110821496). Alternatively: N-Acetylornithine + L-Glutamate <=> L-Ornithine + N-Acetyl-L-glutamate (R02282, EC 2.3.1.35). Catalysed by glutamate N-acetyltransferase / amino-acid N-acetyltransferase: 110820942.

Glycolysis, core module involving three-carbon compounds (module M00002, complete in this genome)
1. Glycerone phosphate <=> D-Glyceraldehyde 3-phosphate. D-Glyceraldehyde 3-phosphate <=> Glycerone phosphate (R01015, EC 5.3.1.1). Catalysed by triosephosphate isomerase (TIM): 110812205, TIM (110816597), TPI (110824204).
2. D-Glyceraldehyde 3-phosphate <=> 3-Phospho-D-glyceroyl phosphate. D-Glyceraldehyde 3-phosphate + Orthophosphate + NAD+ <=> 3-Phospho-D-glyceroyl phosphate + NADH + H+ (R01061, EC 1.2.1.12). Catalysed by glyceraldehyde 3-phosphate dehydrogenase (phosphorylating): 110808961, GAPCP-2 (110817278), 110822939.
3. 3-Phospho-D-glyceroyl phosphate <=> 3-Phospho-D-glycerate. ATP + 3-Phospho-D-glycerate <=> ADP + 3-Phospho-D-glyceroyl phosphate (R01512, EC 2.7.2.3). Catalysed by phosphoglycerate kinase: 110808310, 110814219, 110821331.
4. 3-Phospho-D-glycerate <=> 2-Phospho-D-glycerate. 2-Phospho-D-glycerate <=> 3-Phospho-D-glycerate (R01518, EC 5.4.2.11, 5.4.2.12). Catalysed by 2,3-bisphosphoglycerate-dependent phosphoglycerate mutase: 110813320; 2,3-bisphosphoglycerate-independent phosphoglycerate mutase: 110821299; 2,3-bisphosphoglycerate-dependent phosphoglycerate mutase: 110822544.
5. 2-Phospho-D-glycerate <=> Phosphoenolpyruvate. 2-Phospho-D-glycerate <=> Phosphoenolpyruvate + H2O (R00658, EC 4.2.1.11). Catalysed by enolase 1/2/3: ENOC (110810014), ENO1 (110820450), LOS2 (110822806), 110823330.
6. Phosphoenolpyruvate => Pyruvate. ATP + Pyruvate <=> ADP + Phosphoenolpyruvate (R00200, EC 2.7.1.40). Catalysed by pyruvate kinase: 110809145, 110809551, 110810485, 110814885, 110815686, 110815849, PKP3 (110822371), 110822754, 110823181, PKP-BETA1 (110823474), PKP-ALPHA (110824360).

Pentose phosphate pathway, non-oxidative phase, fructose-6P => ribose-5P (module M00007, complete in this genome)
1. D-Fructose 6-phosphate + D-Glyceraldehyde 3-phosphate <=> D-Erythrose 4-phosphate + D-Xylulose 5-phosphate (R01067, EC 2.2.1.1). Catalysed by transketolase: 110819438, 110823460.
2. D-Erythrose 4-phosphate + D-Fructose 6-phosphate <=> Sedoheptulose 7-phosphate + D-Glyceraldehyde 3-phosphate. Sedoheptulose 7-phosphate + D-Glyceraldehyde 3-phosphate <=> D-Erythrose 4-phosphate + D-Fructose 6-phosphate (R08575, EC 2.2.1.2). Catalysed by transaldolase: 110807752, TRA2 (110816386), 110817525.
3. Sedoheptulose 7-phosphate + D-Glyceraldehyde 3-phosphate <=> D-Ribose 5-phosphate + D-Xylulose 5-phosphate (R01641, EC 2.2.1.1). Catalysed by transketolase: 110819438, 110823460.
4. D-Xylulose 5-phosphate <=> D-Ribulose 5-phosphate. D-Ribulose 5-phosphate <=> D-Xylulose 5-phosphate (R01529, EC 5.1.3.1). Catalysed by ribulose-phosphate 3-epimerase: 110807443, RPE (110810107).
5. D-Ribulose 5-phosphate <=> D-Ribose 5-phosphate. D-Ribose 5-phosphate <=> D-Ribulose 5-phosphate (R01056, EC 5.3.1.6). Catalysed by ribose 5-phosphate isomerase A: EMB3119 (110809682), RSW10 (110813460), 110826062.

Citrate cycle, first carbon oxidation, oxaloacetate => 2-oxoglutarate (module M00010, complete in this genome)
1. Oxaloacetate + Acetyl-CoA => Citrate. Citrate + CoA <=> Acetyl-CoA + H2O + Oxaloacetate (R00351, EC 2.3.3.1). Catalysed by citrate synthase: ATCS (110806978), 110815011.
2. Citrate => Isocitrate. Citrate <=> cis-Aconitate + H2O (R01325, EC 4.2.1.3). Catalysed by aconitate hydratase: 110811504, 110820756, ACO1 (110822198). Then: Isocitrate <=> cis-Aconitate + H2O (R01900, EC 4.2.1.3). Catalysed by aconitate hydratase: 110811504, 110820756, ACO1. Alternatively: Citrate <=> Isocitrate (R01324, EC 4.2.1.3). Catalysed by aconitate hydratase: 110811504, 110820756, ACO1.
3. Isocitrate => 2-Oxoglutarate. Isocitrate + NADP+ <=> Oxalosuccinate + NADPH + H+ (R01899, EC 1.1.1.42). Catalysed by isocitrate dehydrogenase: CICDH (110807293), 110809613, 110810245. Then: Oxalosuccinate <=> 2-Oxoglutarate + CO2 (R00268, EC 1.1.1.42). Catalysed by isocitrate dehydrogenase: CICDH, 110809613, 110810245. Alternatively: Isocitrate + NADP+ <=> 2-Oxoglutarate + CO2 + NADPH + H+ (R00267, EC 1.1.1.42). Catalysed by isocitrate dehydrogenase: CICDH, 110809613, 110810245. Alternatively: Isocitrate + NAD+ <=> 2-Oxoglutarate + CO2 + NADH + H+ (R00709, EC 1.1.1.41). Catalysed by isocitrate dehydrogenase (NAD+): 110811209, 110818925.

Phenylalanine biosynthesis, chorismate => arogenate => phenylalanine (module M00910, complete in this genome)
1. Chorismate <=> Prephenate (R01715, EC 5.4.99.5). Catalysed by chorismate mutase: CM2 (110809242), CM3 (110811710).
2. Prephenate => L-Arogenate. Oxaloacetate + L-Arogenate <=> L-Aspartate + Prephenate (R01731, EC 2.6.1.78). Catalysed by bifunctional aspartate aminotransferase and glutamate/aspartate-prephenate aminotransferase: AAT (110819109). Alternatively: L-Arogenate + 2-Oxoglutarate <=> Prephenate + L-Glutamate (R07276, EC 2.6.1.79). Catalysed by bifunctional aspartate aminotransferase and glutamate/aspartate-prephenate aminotransferase: AAT.
3. L-Arogenate => L-Phenylalanine. L-Arogenate <=> L-Phenylalanine + H2O + CO2 (R00691, EC 4.2.1.51, 4.2.1.91). Catalysed by arogenate/prephenate dehydratase: 110811555, 110815588, ADT2 (110825169).

Serine biosynthesis, glycerate-3P => serine (module M00020, complete in this genome)
1. 3-Phospho-D-glycerate <=> 3-Phosphonooxypyruvate. 3-Phospho-D-glycerate + NAD+ <=> 3-Phosphonooxypyruvate + NADH + H+ (R01513, EC 1.1.1.95). Catalysed by D-3-phosphoglycerate dehydrogenase / 2-oxoglutarate reductase: 110810431, 110818796, 110824857.
2. 3-Phosphonooxypyruvate <=> O-Phospho-L-serine. O-Phospho-L-serine + 2-Oxoglutarate <=> 3-Phosphonooxypyruvate + L-Glutamate (R04173, EC 2.6.1.52). Catalysed by phosphoserine aminotransferase: 110820802.
3. O-Phospho-L-serine => L-Serine. O-Phospho-L-serine + H2O <=> L-Serine + Orthophosphate (R00582, EC 3.1.3.3). Catalysed by phosphoserine phosphatase: PSP (110811177).

Proline biosynthesis, glutamate => proline (module M00015, complete in this genome)
1. L-Glutamate => L-Glutamyl 5-phosphate. ATP + L-Glutamate <=> ADP + L-Glutamyl 5-phosphate (R00239, EC 2.7.2.11). Catalysed by delta-1-pyrroline-5-carboxylate synthetase: P5CS1 (110822736).
2. L-Glutamyl 5-phosphate => L-Glutamate 5-semialdehyde. L-Glutamate 5-semialdehyde + Orthophosphate + NADP+ <=> L-Glutamyl 5-phosphate + NADPH + H+ (R03313, EC 1.2.1.41). Catalysed by delta-1-pyrroline-5-carboxylate synthetase: P5CS1.
3. L-Glutamate 5-semialdehyde => (S)-1-Pyrroline-5-carboxylate. L-Glutamate 5-semialdehyde <=> (S)-1-Pyrroline-5-carboxylate + H2O (R03314). Non-enzymatic.
4. (S)-1-Pyrroline-5-carboxylate => L-Proline. L-Proline + NADP+ <=> (S)-1-Pyrroline-5-carboxylate + NADPH + H+ (R01251, EC 1.5.1.2). Catalysed by pyrroline-5-carboxylate reductase: P5CR (110815249).

Arginine biosynthesis, ornithine => arginine (module M00844, complete in this genome)
1. Carbamoyl phosphate + L-Ornithine => L-Citrulline. Carbamoyl phosphate + L-Ornithine <=> Orthophosphate + L-Citrulline (R01398, EC 2.1.3.3). Catalysed by ornithine carbamoyltransferase: OTC (110814383).
2. L-Citrulline + L-Aspartate => N-(L-Arginino)succinate. ATP + L-Citrulline + L-Aspartate <=> AMP + Diphosphate + N-(L-Arginino)succinate (R01954, EC 6.3.4.5). Catalysed by argininosuccinate synthase: 110810091.
3. N-(L-Arginino)succinate => L-Arginine + Fumarate. N-(L-Arginino)succinate <=> Fumarate + L-Arginine (R01086, EC 4.3.2.1). Catalysed by argininosuccinate lyase: 110818863.

Cysteine biosynthesis, serine => cysteine (module M00021, complete in this genome)
1. L-Serine => O-Acetyl-L-serine. L-Serine + Acetyl-CoA <=> O-Acetyl-L-serine + CoA (R00586, EC 2.3.1.30). Catalysed by serine O-acetyltransferase: 110814467, 110817896, 110820847, SERAT1;1 (110822005).
2. O-Acetyl-L-serine + Hydrogen sulfide => L-Cysteine. O-Acetyl-L-serine + Hydrogen sulfide <=> L-Cysteine + Acetate (R00897, EC 2.5.1.47). Catalysed by cysteine synthase: 110809627, 110809634, 110809657, 110820861, 110821207; L-3-cyanoalanine synthase/ cysteine synthase: CYSC1 (110820910).

Tryptophan biosynthesis, chorismate => tryptophan (module M00023, partly present)
1. Chorismate => Anthranilate. Chorismate + Ammonia <=> Anthranilate + Pyruvate + H2O (R00985, EC 4.1.3.27). Catalysed by anthranilate synthase component I: ASA2 (110810017), 110819369; anthranilate synthase component II: 110823741. Alternatively: Chorismate + L-Glutamine <=> Anthranilate + Pyruvate + L-Glutamate (R00986, EC 4.1.3.27). Catalysed by anthranilate synthase component I: ASA2, 110819369; anthranilate synthase component II: 110823741.
2. Anthranilate => N-(5-Phospho-D-ribosyl)anthranilate. N-(5-Phospho-D-ribosyl)anthranilate + Diphosphate <=> Anthranilate + 5-Phospho-alpha-D-ribose 1-diphosphate (R01073, EC 2.4.2.18). Catalysed by anthranilate phosphoribosyltransferase: 110815268.
3. N-(5-Phospho-D-ribosyl)anthranilate => 1-(2-Carboxyphenylamino)-1-deoxy-D-ribulose 5-phosphate. Reaction R03509. No gene is listed for this step.
4. 1-(2-Carboxyphenylamino)-1-deoxy-D-ribulose 5-phosphate => Indoleglycerol phosphate. 1-(2-Carboxyphenylamino)-1-deoxy-D-ribulose 5-phosphate <=> Indoleglycerol phosphate + CO2 + H2O (R03508, EC 4.1.1.48). Catalysed by indole-3-glycerol phosphate synthase: 110808671.
5. Indoleglycerol phosphate => L-Tryptophan. L-Serine + Indoleglycerol phosphate <=> L-Tryptophan + D-Glyceraldehyde 3-phosphate + H2O (R02722, EC 4.2.1.20). Catalysed by tryptophan synthase alpha chain: TSA1 (110814763); tryptophan synthase beta chain: 110806761, TSB1 (110810955); tryptophan synthase beta chain: TSBTYPE2 (110818720).

Phenylalanine biosynthesis, chorismate => phenylpyruvate => phenylalanine (module M00024, partly present)
1. Chorismate => Prephenate. Reaction R01715 (CM2, CM3), as in step 1 of module M00910.
2. Prephenate => Phenylpyruvate. Prephenate <=> Phenylpyruvate + H2O + CO2 (R01373, EC 4.2.1.51, 4.2.1.91). Catalysed by arogenate/prephenate dehydratase: 110811555, 110815588, ADT2.
3. Phenylpyruvate => L-Phenylalanine. L-Phenylalanine + 2-Oxoglutarate <=> Phenylpyruvate + L-Glutamate (R00694, EC 2.6.1.1, 2.6.1.9). Catalysed by aspartate aminotransferase, chloroplastic: ASP5 (110820879); histidinol-phosphate aminotransferase: 110816774; aspartate aminotransferase, cytoplasmic: ASP3 (110812471); aspartate aminotransferase, mitochondrial: 110811613, ASP1 (110814752); bifunctional aspartate aminotransferase and glutamate/aspartate-prephenate aminotransferase: AAT.

Isoleucine biosynthesis, pyruvate => 2-oxobutanoate (module M00535, partly present)
1. Pyruvate => (R)-2-Methylmalate. Reaction R07399. No gene is listed for this step.
2. (R)-2-Methylmalate => 2-Methylmaleate. (R)-2-Methylmalate <=> 2-Methylmaleate + H2O (R03896, EC 4.2.1.35). Catalysed by 3-isopropylmalate/(R)-2-methylmalate dehydratase large subunit: IIL1 (110813927); 3-isopropylmalate/(R)-2-methylmalate dehydratase small subunit: 110817560.
3. 2-Methylmaleate => D-erythro-3-Methylmalate. 2-Methylmaleate + H2O <=> D-erythro-3-Methylmalate (R03898, EC 4.2.1.35). Catalysed by 3-isopropylmalate/(R)-2-methylmalate dehydratase large subunit: IIL1; 3-isopropylmalate/(R)-2-methylmalate dehydratase small subunit: 110817560.
4. D-erythro-3-Methylmalate => 2-Oxobutanoate. 2-Oxobutanoate + CO2 + NADH + H+ <=> D-erythro-3-Methylmalate + NAD+ (R00994, EC 1.1.1.85). Catalysed by 3-isopropylmalate dehydrogenase: 110814739.

Further reactions
* N-Acetyl-L-citrulline => L-Citrulline. N-Acetyl-L-citrulline + H2O <=> Acetate + L-Citrulline (R09107, EC 3.5.1.16). Catalysed by acetylornithine deacetylase: 110826362.
* L-Threonine => 2-Oxobutanoate. L-Threonine <=> 2-Oxobutanoate + Ammonia (R00996, EC 4.3.1.19). Catalysed by threonine dehydratase: OMR1 (110822872).
* L-Methionine => S-Adenosyl-L-methionine. Orthophosphate + Diphosphate + S-Adenosyl-L-methionine <=> ATP + L-Methionine + H2O (R00177, EC 2.5.1.6). Catalysed by S-adenosylmethionine synthetase: MTO3 (110808295), MAT3 (110810745), SAM-2 (110813193), 110815517.
* L-Arginine => L-Ornithine + Urea. L-Arginine + H2O <=> L-Ornithine + Urea (R00551, EC 3.5.3.1). Catalysed by arginase: ARGAH1 (110808369).
* O-Phospho-L-homoserine => L-Threonine. O-Phospho-L-homoserine + H2O <=> L-Threonine + Orthophosphate (R01466, EC 4.2.3.1). Catalysed by threonine synthase: MTO2 (110817660), 110818444.
* D-Fructose 6-phosphate <=> D-Fructose 1,6-bisphosphate. ATP + D-Fructose 6-phosphate <=> ADP + D-Fructose 1,6-bisphosphate (R00756, EC 2.7.1.11). Catalysed by 6-phosphofructokinase 1: 110812435, PFK5 (110814451), PFK2 (110817844), PFK4 (110820384), PFK6 (110822059).
* D-Fructose 1,6-bisphosphate <=> D-Glyceraldehyde 3-phosphate. D-Fructose 1,6-bisphosphate <=> Glycerone phosphate + D-Glyceraldehyde 3-phosphate (R01068, EC 4.1.2.13). Catalysed by fructose-bisphosphate aldolase, class I: 110809598, PDE345 (110813409), 110820665, 110822187.
* 3-(4-Hydroxyphenyl)pyruvate => L-Tyrosine. L-Tyrosine + 2-Oxoglutarate <=> 3-(4-Hydroxyphenyl)pyruvate + L-Glutamate (R00734, EC 2.6.1.1, 2.6.1.9). Catalysed by aspartate aminotransferase, chloroplastic: ASP5; histidinol-phosphate aminotransferase: 110816774; aspartate aminotransferase, cytoplasmic: ASP3; aspartate aminotransferase, mitochondrial: 110811613, ASP1; bifunctional aspartate aminotransferase and glutamate/aspartate-prephenate aminotransferase: AAT.
* L-Arogenate => L-Tyrosine. L-Arogenate + NADP+ <=> L-Tyrosine + CO2 + NADPH + H+ (R00733, EC 1.3.1.78). Catalysed by arogenate dehydrogenase (NADP+), plant: 110821063, 110821065, 110826128.
* D-Ribose 5-phosphate => 5-Phospho-alpha-D-ribose 1-diphosphate. ATP + D-Ribose 5-phosphate <=> AMP + 5-Phospho-alpha-D-ribose 1-diphosphate (R01049, EC 2.7.6.1). Catalysed by ribose-phosphate pyrophosphokinase: 110822248.
* 3-Methyl-2-oxobutanoic acid => alpha-Isopropylmalate. alpha-Isopropylmalate + CoA <=> Acetyl-CoA + 3-Methyl-2-oxobutanoic acid + H2O (R01213, EC 2.3.3.13). Catalysed by 2-isopropylmalate synthase: 110812943.
* alpha-Isopropylmalate => (2R,3S)-3-Isopropylmalate. (2R,3S)-3-Isopropylmalate <=> alpha-Isopropylmalate (R10170, EC 4.2.1.33). Catalysed by 3-isopropylmalate/(R)-2-methylmalate dehydratase large subunit: IIL1; 3-isopropylmalate/(R)-2-methylmalate dehydratase small subunit: 110817560.
* (2R,3S)-3-Isopropylmalate => 4-Methyl-2-oxopentanoate. (2R,3S)-3-Isopropylmalate + NAD+ <=> 4-Methyl-2-oxopentanoate + CO2 + NADH + H+ (R10052, EC 1.1.1.85). Catalysed by 3-isopropylmalate dehydrogenase: 110814739.
* L-Aspartate <=> Oxaloacetate. L-Aspartate + 2-Oxoglutarate <=> Oxaloacetate + L-Glutamate (R00355, EC 2.6.1.1). Catalysed by aspartate aminotransferase, chloroplastic: ASP5; aspartate aminotransferase, cytoplasmic: ASP3; aspartate aminotransferase, mitochondrial: 110811613, ASP1.
* L-Aspartate => L-Asparagine. ATP + L-Aspartate + L-Glutamine + H2O <=> AMP + Diphosphate + L-Asparagine + L-Glutamate (R00578, EC 6.3.5.4). Catalysed by asparagine synthase (glutamine-hydrolysing): 110807457, 110823628.
* L-Glutamate => L-Glutamine. ATP + L-Glutamate + Ammonia <=> ADP + Orthophosphate + L-Glutamine (R00253, EC 6.3.1.2). Catalysed by glutamine synthetase: 110809751, GS2 (110819846), GLN1.3 (110823127), 110826001.
* L-Threonine <=> Glycine. L-Threonine <=> Glycine + Acetaldehyde (R00751, EC 4.1.2.48). Catalysed by threonine aldolase: 110825577, 110825990.
* Glycine <=> L-Serine. 5,10-Methylenetetrahydrofolate + Glycine + H2O <=> Tetrahydrofolate + L-Serine (R00945, EC 2.1.2.1). Catalysed by glycine hydroxymethyltransferase: 110807312, SHM4 (110807952), SHM1 (110809082), SHM7 (110815184), SHM3 (110817445).
* L-Serine => Pyruvate. L-Serine <=> Pyruvate + Ammonia (R00220, EC 4.3.1.19). Catalysed by threonine dehydratase: OMR1.
* 2-Oxoglutarate <=> L-Glutamate. L-Alanine + 2-Oxoglutarate <=> Pyruvate + L-Glutamate (R00258, EC 2.6.1.2). Catalysed by alanine transaminase: ALAAT2 (110818370); glutamate--glyoxylate aminotransferase: AOAT2 (110817151).
* (S)-1-Pyrroline-5-carboxylate => L-Proline. L-Proline + NAD+ <=> (S)-1-Pyrroline-5-carboxylate + NADH + H+ (R01248, EC 1.5.1.2). Catalysed by pyrroline-5-carboxylate reductase: P5CR.
* O-Phospho-L-serine => L-Cysteine. O-Phospho-L-serine + Hydrogen sulfide <=> L-Cysteine + Orthophosphate (R07274, EC 2.5.1.47). Catalysed by cysteine synthase: 110809627, 110809634, 110809657, 110820861, 110821207.
* O-Acetyl-L-serine => S-Sulfo-L-cysteine. O-Acetyl-L-serine + Thiosulfate <=> S-Sulfo-L-cysteine + Acetate (R03132, EC 2.5.1.144). Catalysed by S-sulfo-L-cysteine synthase (O-acetyl-L-serine-dependent): 110812851.
* L-Histidinol => L-Histidine. L-Histidinol + 2 NAD+ + H2O <=> L-Histidine + 2 NADH + 2 H+ (R01158, EC 1.1.1.23). Catalysed by histidinol dehydrogenase: HDH.
* L-Leucine <=> 4-Methyl-2-oxopentanoate. L-Leucine + 2-Oxoglutarate <=> 4-Methyl-2-oxopentanoate + L-Glutamate (R01090, EC 2.6.1.42). Catalysed by branched-chain amino acid aminotransferase: 110807854, 110809090, 110818989.

Other genes on the map
* GLT1 (110823143): LOW QUALITY PROTEIN: glutamate synthase [NADH], amyloplastic [K00264; EC 1.4.1.14]

Modules complete in this genome
* Lysine biosynthesis, DAP aminotransferase pathway, aspartate => lysine (M00527)
* Valine/isoleucine biosynthesis, pyruvate => valine / 2-oxobutanoate => isoleucine (M00019)
* Serine biosynthesis, glycerate-3P => serine (M00020)
* Cysteine biosynthesis, serine => cysteine (M00021)
* Shikimate pathway, phosphoenolpyruvate + erythrose-4P => chorismate (M00022)
* Histidine biosynthesis, PRPP => histidine (M00026)
* Ornithine biosynthesis, glutamate => ornithine (M00028)
* Tyrosine biosynthesis, chorismate => arogenate => tyrosine (M00040)
* Citrate cycle, first carbon oxidation, oxaloacetate => 2-oxoglutarate (M00010)
* Glycolysis, core module involving three-carbon compounds (M00002)
* PRPP biosynthesis, ribose-5P => PRPP (M00005)
* Pentose phosphate pathway, non-oxidative phase, fructose-6P => ribose-5P (M00007)
* Proline biosynthesis, glutamate => proline (M00015)
* Methionine biosynthesis, aspartate => homoserine => methionine (M00017)
* Threonine biosynthesis, aspartate => homoserine => threonine (M00018)
* Isoleucine biosynthesis, threonine => 2-oxobutanoate => isoleucine (M00570)
* Leucine biosynthesis, 2-oxoisovalerate => 2-oxoisocaproate (M00432)
* Arginine biosynthesis, ornithine => arginine (M00844)
* Phenylalanine biosynthesis, chorismate => arogenate => phenylalanine (M00910)
